Path2Models BMID000000142250: Purine metabolism
Organism: Escherichia coli O55:H7 str. RM12579
107 reactions and 90 genes.
The model assigns no subsystems; reactions are grouped by the KEGG pathway of their KEGG reaction, so a group may be only a fragment of its pathway. Arrows are two-way because the pipeline did not curate directions.

- pyruvate + ATP <-> H(+) + ADP + phosphoenolpyruvate in the intracellular. ATP:pyruvate 2-O-phosphotransferase (EC 2.7.1.40), encoded by ECO55CA74_10175 or ECO55CA74_11100 or ECO55CA74_15060 or ECO55CA74_10310.
- H(+) + pyruvate + GTP <-> H(+) + GDP(2-) + phosphoenolpyruvate in the intracellular. GTP:pyruvate 2-O-phosphotransferase (EC 2.7.1.40), encoded by ECO55CA74_10175 or ECO55CA74_11100 or ECO55CA74_15060.
- thioredoxin + GDP(2-) <-> thioredoxin disulfide + H2O + dGDP in the intracellular. 2'-Deoxyguanosine 5'-diphosphate:oxidized-thioredoxin 2'-oxidoreductase (EC 1.17.4.1), encoded by ECO55CA74_13715 or ECO55CA74_13720 or ECO55CA74_15830 or ECO55CA74_15835.
- dGDP + ADP <-> ATP + dGMP(2-) in the intracellular. ATP:dGMP phosphotransferase (EC 2.7.4.12, 2.7.4.8), encoded by ECO55CA74_21025.
- H2O + dGMP(2-) <-> 2'-deoxyguanosine + phosphate in the intracellular. 2'-Deoxyguanosine 5'-monophosphate phosphohydrolase (EC 3.1.3.2, 3.1.3.31, 3.1.3.5, 3.1.3.6, 3.6.1.11), encoded by ECO55CA74_02890 or ECO55CA74_14010 or ECO55CA74_16150 or ECO55CA74_24945.
- guanine + 2-deoxy-alpha-D-ribose 1-phosphate(2-) <-> 2'-deoxyguanosine + phosphate in the intracellular. Deoxyguanosine:orthophosphate ribosyltransferase (EC 2.4.2.1, 2.4.2.4), encoded by ECO55CA74_25000.
- H2O + dGTP(3-) <-> H(+) + triphosphate(4-) + 2'-deoxyguanosine in the intracellular. dGTP triphosphohydrolase (EC 3.1.5.1), encoded by ECO55CA74_00790.
- H(+) + dGMP(2-) + ADP <-> ATP + 2'-deoxyguanosine in the intracellular. ATP:deoxyguanosine 5'-phosphotransferase (EC 2.7.1.113, 2.7.1.74), encoded by ECO55CA74_02890 or ECO55CA74_14010 or ECO55CA74_16150 or ECO55CA74_24945.
- H2O + dGTP(3-) <-> H(+) + diphosphate(3-) + dGMP(2-) in the intracellular. 2'-Deoxyguanosine 5'-triphosphate diphosphohydrolase (EC 3.5.4.25, 3.6.1.-, 3.6.1.19, 3.6.1.23, 3.6.1.55, 3.6.1.56), encoded by ECO55CA74_17225.
- H2O + L-glutamine zwitterion + 5-phosphoribosyl diphosphate <-> diphosphate(3-) + 5-phosphonato-D-ribosylaminium(1-) + L-glutamate in the intracellular. 5-phosphoribosylamine:diphosphate phospho-alpha-D-ribosyltransferase (glutamate-amidating) (EC 2.4.2.14), encoded by ECO55CA74_14120.
- H2O + 5'-xanthylate(2-) + ATP + L-glutamine zwitterion <-> 2 H(+) + diphosphate(3-) + GMP(3-) + AMP + L-glutamate in the intracellular. Xanthosine-5'-phosphate:L-glutamine amido-ligase (AMP-forming) (EC 6.3.4.1, 6.3.5.2), encoded by ECO55CA74_15005.
- H2O + ATP + L-glutamine zwitterion + N(2)-formyl-N(1)-(5-phospho-D-ribosyl)glycinamide(2-) <-> H(+) + 2-(Formamido)-N1-(5-prime-phosphoribosyl)acetamidine + ADP + L-glutamate + phosphate in the intracellular. 5'-Phosphoribosylformylglycinamide:L-glutamine amido-ligase (ADP-forming) (EC 6.3.5.3), encoded by ECO55CA74_15280.
- H(+) + ATP + 2-(Formamido)-N1-(5-prime-phosphoribosyl)acetamidine <-> H(+) + 5-amino-1-(5-phosphonato-D-ribosyl)imidazol-3-ium + ADP + phosphate in the intracellular. 2-(Formamido)-N1-(5-phosphoribosyl)acetamidine cyclo-ligase (ADP-forming) (EC 6.3.3.1), encoded by ECO55CA74_14960.
- 2 H(+) + 5-carboxylatoamino-1-(5-O-phosphonato-D-ribosyl)imidazole(3-) + ADP + phosphate <-> ATP + 5-amino-1-(5-phosphonato-D-ribosyl)imidazol-3-ium + bicarbonate in the intracellular. 5-amino-1-(5-phospho-D-ribosyl)imidazole:carbon-dioxide ligase (ADP-forming) (EC 6.3.4.18), encoded by ECO55CA74_03135.
- 2 H(+) + GMP(3-) + NADPH <-> IMP(2-) + NH4(+) + NADP(+) in the intracellular. inosine-5'-phosphate:NADP+ oxidoreductase (aminating) (EC 1.6.6.8, 1.7.1.7), encoded by ECO55CA74_00510.
- H(+) + IMP(2-) + L-aspartate(1-) + GTP <-> 2 H(+) + GDP(2-) + N(6)-(1,2-dicarboxylatoethyl)-AMP(4-) + phosphate in the intracellular. IMP:L-aspartate ligase (GDP-forming) (EC 6.3.4.4), encoded by ECO55CA74_23990.
- AMP + fumarate(2-) <-> N(6)-(1,2-dicarboxylatoethyl)-AMP(4-) in the intracellular. N6-(1,2-dicarboxyethyl)AMP AMP-lyase (fumarate-forming) (EC 4.3.2.2), encoded by ECO55CA74_06875.
- H(+) + GMP(3-) + ATP <-> GDP(2-) + ADP in the intracellular. ATP:GMP phosphotransferase (EC 2.7.4.8), encoded by ECO55CA74_21025.
- H(+) + guanosine 3',5'-bis(diphosphate) + H2O <-> diphosphate(3-) + GDP(2-) in the intracellular. guanosine-3',5'-bis(diphosphate) 3'-diphosphohydrolase (EC 3.1.7.2), encoded by ECO55CA74_21035.
- A 3'-phosphopolynucleotide + phosphate <-> GDP(2-) + A 3'-phosphopolynucleotide in the intracellular. polyribonucleotide:phosphate guanylyltransferase (EC 2.7.7.8), encoded by ECO55CA74_18555.
- A 3'-phosphopolynucleotide + phosphate <-> A 3'-phosphopolynucleotide + ADP in the intracellular. polyribonucleotide:phosphate adenylyltransferase (EC 2.7.7.8), encoded by ECO55CA74_18555.
- ATP + A 3'-phosphopolynucleotide <-> diphosphate(3-) + A 3'-phosphopolynucleotide in the intracellular. ATP:polynucleotide adenylyltransferase (EC 2.7.7.19, 2.7.7.48, 2.7.7.6), encoded by ECO55CA74_19145 or ECO55CA74_21030 or ECO55CA74_22990 or ECO55CA74_22995.
- A 3'-phosphopolynucleotide + GTP <-> diphosphate(3-) + A 3'-phosphopolynucleotide in the intracellular. GTP:RNA guanylyltransferase (DNA-directed) (EC 2.7.7.48, 2.7.7.6), encoded by ECO55CA74_19145 or ECO55CA74_21030 or ECO55CA74_22990 or ECO55CA74_22995.
- ATP <-> diphosphate(3-) + 3',5'-cyclic AMP(1-) in the intracellular. ATP diphosphate-lyase (cyclizing; 3',5'-cyclic-AMP-forming) (EC 4.6.1.1), encoded by ECO55CA74_22060.
- diphosphate(3-) + DNA <-> dATP + DNA in the intracellular. Deoxyadenosine 5'-triphosphate:DNA deoxynucleotidyltransferase (DNA-directed) (EC 2.7.7.7), encoded by ECO55CA74_00900 or ECO55CA74_01030 or ECO55CA74_02840 or ECO55CA74_03940 or ECO55CA74_06630 or ECO55CA74_11030 or ECO55CA74_21565 or ECO55CA74_22330 or ECO55CA74_24405 or ECO55CA74_24935 or ECO55CA74_25848.
- thioredoxin + ATP <-> thioredoxin disulfide + H2O + dATP in the intracellular. 2'-Deoxyadenosine 5'-triphosphate:oxydized-thioredoxin 2'-oxidoreductase (EC 1.17.4.2), encoded by ECO55CA74_24300.
- ATP + dADP <-> dATP + ADP in the intracellular. ATP:dADP phosphotransferase (EC 2.7.4.6), encoded by ECO55CA74_15060 or ECO55CA74_10175 or ECO55CA74_11100.
- pyruvate + dATP <-> H(+) + dADP + phosphoenolpyruvate in the intracellular. dATP:pyruvate 2-O-phosphotransferase (EC 2.7.1.40), encoded by ECO55CA74_10175 or ECO55CA74_11100 or ECO55CA74_15060.
- thioredoxin + ADP <-> thioredoxin disulfide + H2O + dADP in the intracellular. 2'-Deoxyadenosine 5'-diphosphate:oxidized-thioredoxin 2'-oxidoreductase (EC 1.17.4.1), encoded by ECO55CA74_13715 or ECO55CA74_13720 or ECO55CA74_15830 or ECO55CA74_15835.
- dADP + ADP <-> ATP + dAMP in the intracellular. ATP:dAMP phosphotransferase (EC 2.7.4.11, 2.7.4.3), encoded by ECO55CA74_02860.
- H2O + dAMP <-> 2'-deoxyadenosine + phosphate in the intracellular. 2'-Deoxyadenosine 5'-monophosphate phosphohydrolase (EC 3.1.3.5), encoded by ECO55CA74_02890 or ECO55CA74_14010 or ECO55CA74_16150 or ECO55CA74_24945.
- H(+) + H2O + 2'-deoxyadenosine <-> NH4(+) + 2'-deoxyinosine in the intracellular. Deoxyadenosine aminohydrolase (EC 3.5.4.17, 3.5.4.4), encoded by ECO55CA74_09910.
- hypoxanthine + 2-deoxy-alpha-D-ribose 1-phosphate(2-) <-> phosphate + 2'-deoxyinosine in the intracellular. Deoxyinosine:orthophosphate ribosyltransferase (EC 2.4.2.1, 2.4.2.4), encoded by ECO55CA74_25000.
- H2O + (S)-2-ureidoglycine <-> NH4(+) + (-)-ureidoglycolate in the intracellular. Ureidoglycine aminohydrolase (EC 3.5.3.-, 3.5.3.9), encoded by ECO55CA74_03100.
- 2 H(+) + H2O + allantoate <-> CO(2) + NH4(+) + (S)-2-ureidoglycine in the intracellular. allantoate amidinohydrolase (decarboxylating) (EC 3.5.3.9), encoded by ECO55CA74_03105.
- 2 H(+) + H2O + (-)-ureidoglycolate <-> CO(2) + 2 NH4(+) + glyoxylate in the intracellular. (S)-ureidoglycolate amidohydrolase (decarboxylating) (EC 3.5.3.19), encoded by ECO55CA74_03055.
- 2 H(+) + carbamoyl phosphate(2-) + ADP <-> CO(2) + NH4(+) + ATP in the intracellular. ATP:carbamate phosphotransferase (EC 2.7.2.2), encoded by ECO55CA74_02045 or ECO55CA74_03130 or ECO55CA74_16815.
- H(+) + H2O + adenosine <-> NH4(+) + inosine in the intracellular. Adenosine aminohydrolase (EC 3.5.4.4), encoded by ECO55CA74_09910.
- H(+) + IMP(2-) + ADP <-> ATP + inosine in the intracellular. ATP:inosine 5'-phosphotransferase (EC 2.7.1.73), encoded by ECO55CA74_02875.
- inosine + phosphate <-> IMP(2-) + H2O in the intracellular. Inosine 5'-monophosphate phosphohydrolase (EC 3.1.3.1, 3.1.3.31, 3.1.3.5), encoded by ECO55CA74_02890 or ECO55CA74_14010 or ECO55CA74_16150 or ECO55CA74_24945.
- H(+) + NADH(2-) + 5'-xanthylate(2-) <-> IMP(2-) + H2O + NAD(+) in the intracellular. IMP:NAD+ oxidoreductase (EC 1.1.1.205), encoded by ECO55CA74_15010.
- hypoxanthine + 5-phosphoribosyl diphosphate <-> diphosphate(3-) + IMP(2-) in the intracellular. IMP:diphosphate phospho-D-ribosyltransferase (EC 2.4.2.8), encoded by ECO55CA74_00615.
- H2O + ITP(3-) <-> H(+) + diphosphate(3-) + IMP(2-) in the intracellular. Inosine 5'-triphosphate pyrophosphohydrolase (EC 3.6.1.-, 3.6.1.19, 3.6.1.8), encoded by ECO55CA74_16365 or ECO55CA74_17225.
- IMP(2-) + H2O <-> 5-formamido-1-(5-phospho-D-ribosyl)imidazole-4-carboxamide(2-) in the intracellular. IMP 1,2-hydrolase (decyclizing) (EC 2.1.2.3, 3.5.4.10), encoded by ECO55CA74_23090.
- 10-formyltetrahydrofolate(2-) + 5-amino-1-(5-phospho-D-ribosyl)imidazole-4-carboxamide(2-) <-> 5-formamido-1-(5-phospho-D-ribosyl)imidazole-4-carboxamide(2-) + (6S)-5,6,7,8-tetrahydrofolate in the intracellular. 10-Formyltetrahydrofolate:5'-phosphoribosyl-5-amino-4-imidazolecarboxamide formyltransferase (EC 2.1.2.3), encoded by ECO55CA74_23090 or ECO55CA74_11070 or ECO55CA74_14965.
- ATP + 5-amino-1-(5-phospho-D-ribosyl)imidazole-4-carboxamide(2-) + formate <-> 5-formamido-1-(5-phospho-D-ribosyl)imidazole-4-carboxamide(2-) + ADP + phosphate in the intracellular. 5-formaminoimidazole-4-carboxamide-1-beta-D-ribofuranosyl 5'-monophosphate synthetase (EC 6.3.4.-), encoded by ECO55CA74_23090.
- H(+) + N(2)-formyl-N(1)-(5-phospho-D-ribosyl)glycinamide(2-) + (6S)-5,6,7,8-tetrahydrofolate <-> 10-formyltetrahydrofolate(2-) + N(1)-(5-phospho-D-ribosyl)glycinamide(1-) in the intracellular. 10-Formyltetrahydrofolate:5'-phosphoribosylglycinamide formyltransferase (EC 2.1.2.2), encoded by ECO55CA74_11070 or ECO55CA74_14965 or ECO55CA74_23090.
- H(+) + N(1)-(5-phospho-D-ribosyl)glycinamide(1-) + ADP + phosphate <-> glycine + ATP + 5-phosphonato-D-ribosylaminium(1-) in the intracellular. 5-Phospho-D-ribosylamine:glycine ligase (ADP-forming) (EC 6.3.4.13), encoded by ECO55CA74_23085.
- hypoxanthine + D-ribose 5-phosphate <-> IMP(2-) + H2O in the intracellular. 5'-Inosinate phosphoribohydrolase (EC 3.2.2.12), encoded by ECO55CA74_00615.
- adenine + 5-phosphoribosyl diphosphate <-> diphosphate(3-) + AMP in the intracellular. AMP:diphosphate phospho-D-ribosyltransferase (EC 2.4.2.7, 2.4.2.8), encoded by ECO55CA74_02835.
- 2 H(+) + diphosphate(3-) + GMP(3-) + AMP <-> NH4(+) + 5'-xanthylate(2-) + ATP in the intracellular. Xanthosine-5'-phosphate:ammonia ligase (AMP-forming) (EC 6.3.4.1, 6.3.5.2), encoded by ECO55CA74_15005.
- H(+) + adenine + H2O <-> NH4(+) + hypoxanthine in the intracellular. Adenine aminohydrolase (EC 3.5.4.2), encoded by ECO55CA74_21385.
- hypoxanthine + alpha-D-ribose 1-phosphate(2-) <-> inosine + phosphate in the intracellular. inosine:phosphate alpha-D-ribosyltransferase (EC 2.4.2.1, 2.4.2.15, 2.4.2.44), encoded by ECO55CA74_25000.
- H2O + inosine <-> hypoxanthine + beta-D-ribose in the intracellular. Inosine ribohydrolase (EC 3.2.2.1, 3.2.2.2, 3.2.2.8), encoded by ECO55CA74_13375.
- H2O + guanosine <-> guanine + beta-D-ribose in the intracellular. Guanosine ribohydrolase (EC 3.2.2.1, 3.2.2.2, 3.2.2.8), encoded by ECO55CA74_13375.
- H2O + adenosine <-> adenine + beta-D-ribose in the intracellular. Adenosine ribohydrolase (EC 3.2.2.1, 3.2.2.7, 3.2.2.8), encoded by ECO55CA74_13375 or ECO55CA74_25000.
- adenine + D-ribose 5-phosphate <-> AMP + H2O in the intracellular. AMP phosphoribohydrolase (EC 3.2.2.4), encoded by ECO55CA74_11990.
- adenosine + phosphate <-> adenine + alpha-D-ribose 1-phosphate(2-) in the intracellular. Adenosine:phosphate alpha-D-ribosyltransferase (EC 2.4.2.1, 2.4.2.28), encoded by ECO55CA74_25000 or ECO55CA74_13375.
- adenine + 2-deoxy-alpha-D-ribose 1-phosphate(2-) <-> 2'-deoxyadenosine + phosphate in the intracellular. Deoxyadenosine:orthophosphate ribosyltransferase (EC 2.4.2.1, 2.4.2.4), encoded by ECO55CA74_25000.
- H(+) + dAMP + ADP <-> ATP + 2'-deoxyadenosine in the intracellular. ATP:deoxyadenosine 5'-phosphotransferase (EC 2.7.1.74, 2.7.1.76), encoded by ECO55CA74_02890 or ECO55CA74_14010 or ECO55CA74_16150 or ECO55CA74_24945.
- alpha-D-ribose 1-phosphate(2-) <-> D-ribose 5-phosphate in the intracellular. D-Ribose 1,5-phosphomutase (EC 5.4.2.2, 5.4.2.7), encoded by ECO55CA74_24995 or ECO55CA74_04125.
- H(+) + AMP + 5-phosphoribosyl diphosphate <-> ATP + D-ribose 5-phosphate in the intracellular. ATP:D-ribose-5-phosphate diphosphotransferase (EC 2.7.6.1), encoded by ECO55CA74_07205.
- H2O + ADP-D-ribose <-> 2 H(+) + AMP + D-ribose 5-phosphate in the intracellular. ADP-ribose ribophosphohydrolase (EC 3.6.1.-, 3.6.1.13, 3.6.1.21, 3.6.1.53), encoded by ECO55CA74_17925 or ECO55CA74_19545.
- 9H-xanthine + alpha-D-ribose 1-phosphate(2-) <-> xanthosine + phosphate in the intracellular. Xanthosine:orthophosphate ribosyltransferase (EC 2.4.2.-, 2.4.2.1), encoded by ECO55CA74_25000.
- H2O + 5'-xanthylate(2-) <-> xanthosine + phosphate in the intracellular. Xanthosine 5'-phosphate phosphohydrolase (EC 3.1.3.5), encoded by ECO55CA74_02890 or ECO55CA74_14010 or ECO55CA74_16150 or ECO55CA74_24945.
- guanine + alpha-D-ribose 1-phosphate(2-) <-> guanosine + phosphate in the intracellular. guanosine:phosphate alpha-D-ribosyltransferase (EC 2.4.2.1, 2.4.2.15), encoded by ECO55CA74_25000.
- guanosine + phosphate <-> GMP(3-) + H2O in the intracellular. Guanosine 5'-monophosphate phosphohydrolase (EC 3.1.3.1, 3.1.3.2, 3.1.3.25, 3.1.3.31, 3.1.3.5, 3.1.3.6, 3.6.1.11), encoded by ECO55CA74_02890 or ECO55CA74_14010 or ECO55CA74_16150 or ECO55CA74_24945.
- H(+) + GMP(3-) + ADP <-> ATP + guanosine in the intracellular. ATP:guanosine 5'-phosphotransferase (EC 2.7.1.73), encoded by ECO55CA74_02875.
- guanine + 5-phosphoribosyl diphosphate <-> diphosphate(3-) + GMP(3-) in the intracellular. GMP:diphosphate 5-phospho-alpha-D-ribosyltransferase (EC 2.4.2.22, 2.4.2.7, 2.4.2.8), encoded by ECO55CA74_00615 or ECO55CA74_01295 or ECO55CA74_02835.
- H2O + GTP <-> H(+) + diphosphate(3-) + GMP(3-) in the intracellular. GTP diphosphohydrolase (diphosphate-forming) (EC 3.5.4.25, 3.6.1.19, 3.6.1.55, 3.6.1.8, 3.6.1.9), encoded by ECO55CA74_16365 or ECO55CA74_17225.
- 9H-xanthine + 5-phosphoribosyl diphosphate <-> diphosphate(3-) + 5'-xanthylate(2-) in the intracellular. XMP:pyrophosphate phosphoribosyltransferase (EC 2.4.2.22, 2.4.2.8), encoded by ECO55CA74_00615 or ECO55CA74_01295.
- diphosphate(3-) + DNA <-> dGTP(3-) + DNA in the intracellular. Deoxyguanosine 5'-triphosphate:DNA deoxynucleotidyltransferase (DNA-directed) (EC 2.7.7.7), encoded by ECO55CA74_00900 or ECO55CA74_01030 or ECO55CA74_02840 or ECO55CA74_03940 or ECO55CA74_06630 or ECO55CA74_11030 or ECO55CA74_21565 or ECO55CA74_22330 or ECO55CA74_24405 or ECO55CA74_24935 or ECO55CA74_25848.
- H(+) + ATP + dGDP <-> dGTP(3-) + ADP in the intracellular. ATP:dGDP phosphotransferase (EC 2.7.4.6), encoded by ECO55CA74_15060 or ECO55CA74_10175 or ECO55CA74_11100.
- thioredoxin + GTP <-> thioredoxin disulfide + H2O + dGTP(3-) in the intracellular. 2'-Deoxyguanosine 5'-triphosphate:oxydized-thioredoxin 2'-oxidoreductase (EC 1.17.4.2), encoded by ECO55CA74_24300.
- pyruvate + dGTP(3-) <-> H(+) + dGDP + phosphoenolpyruvate in the intracellular. dGTP:pyruvate 2-O-phosphotransferase (EC 2.7.1.40), encoded by ECO55CA74_10175 or ECO55CA74_11100 or ECO55CA74_15060.
- H(+) + ATP + sulfate <-> diphosphate(3-) + adenosine 5'-phosphosulfate in the intracellular. ATP:sulfate adenylyltransferase (EC 2.7.7.4), encoded by ECO55CA74_16185 or ECO55CA74_16190.
- H(+) + 3'-phosphoadenosine-5'-phosphosulfate + ADP <-> adenosine 5'-phosphosulfate + ATP in the intracellular. ATP:adenylylsulfate 3'-phosphotransferase (EC 2.7.1.25), encoded by ECO55CA74_16180 or ECO55CA74_24180.
- H(+) + diphosphate(3-) + 5'-xanthylate(2-) <-> XTP(3-) + H2O in the intracellular. XTP pyrophosphohydrolase (EC 3.6.1.-, 3.6.1.19), encoded by ECO55CA74_17225.
- H2O + ATP <-> H(+) + diphosphate(3-) + AMP in the intracellular. ATP diphosphohydrolase (diphosphate-forming) (EC 3.6.1.8, 6.5.1.1, 6.5.1.3), encoded by ECO55CA74_16365.
- dITP + H2O <-> H(+) + diphosphate(3-) + dIMP in the intracellular. 2'-Deoxyinosine-5'-triphosphate pyrophosphohydrolase (EC 3.6.1.-, 3.6.1.19), encoded by ECO55CA74_17225.
- diphosphate(3-) + 3',5'-cyclic GMP(1-) <-> GTP in the intracellular. GTP diphosphate-lyase (cyclizing; 3',5'-cyclic-GMP-forming) (EC 4.6.1.1, 4.6.1.2), encoded by ECO55CA74_22060.
- 5-phosphoribosyl diphosphate + 5-amino-4-imidazolecarboxyamide <-> diphosphate(3-) + 5-amino-1-(5-phospho-D-ribosyl)imidazole-4-carboxamide(2-) in the intracellular. 1-(5'-Phosphoribosyl)-5-amino-4-imidazolecarboxamide:pyrophosphate phosphoribosyltransferase (EC 2.4.2.7), encoded by ECO55CA74_02835.
- (2S)-2-[5-amino-1-(5-O-phosphonato-beta-D-ribosyl)imidazole-4-carboxamido]succinate <-> 5-amino-1-(5-phospho-D-ribosyl)imidazole-4-carboxamide(2-) + fumarate(2-) in the intracellular. 1-(5'-Phosphoribosyl)-5-amino-4-(N-succinocarboxamide)-imidazole AMP-lyase (EC 4.3.2.2), encoded by ECO55CA74_06875.
- H(+) + H2O + guanine <-> NH4(+) + 9H-xanthine in the intracellular. Guanine aminohydrolase (EC 3.5.4.3), encoded by ECO55CA74_16860.
- H2O + hypoxanthine + NAD(+) <-> H(+) + NADH(2-) + 9H-xanthine in the intracellular. hypoxanthine:NAD+ oxidoreductase (EC 1.1.1.204, 1.17.1.4), encoded by ECO55CA74_01770 or ECO55CA74_01775 or ECO55CA74_01780 or ECO55CA74_16775 or ECO55CA74_16780 or ECO55CA74_16785.
- H(+) + NADH(2-) + oxalurate <-> (-)-ureidoglycolate + NAD(+) in the intracellular. (S)-Ureidoglycolate:NAD+ oxidoreductase (EC 1.1.1.154), encoded by ECO55CA74_03110.
- H(+) + NADH(2-) + 7,9-dihydro-1H-purine-2,6,8(3H)-trione <-> 9H-xanthine + H2O + NAD(+) in the intracellular. xanthine:NAD+ oxidoreductase (EC 1.1.1.204, 1.17.1.4), encoded by ECO55CA74_01770 or ECO55CA74_01775 or ECO55CA74_01780 or ECO55CA74_16775 or ECO55CA74_16780 or ECO55CA74_16785.
- H2O + hypoxanthine + dioxygen <-> 9H-xanthine + hydrogen peroxide in the intracellular. Hypoxanthine:oxygen oxidoreductase (EC 1.17.1.4, 1.17.3.2, 1.2.3.11), encoded by ECO55CA74_01770 or ECO55CA74_01775 or ECO55CA74_01780 or ECO55CA74_16775 or ECO55CA74_16780 or ECO55CA74_16785.
- hydrogen peroxide + 7,9-dihydro-1H-purine-2,6,8(3H)-trione <-> 9H-xanthine + H2O + dioxygen in the intracellular. Xanthine:oxygen oxidoreductase (EC 1.17.3.2), encoded by ECO55CA74_01770 or ECO55CA74_01775 or ECO55CA74_01780 or ECO55CA74_16775 or ECO55CA74_16780 or ECO55CA74_16785.
- H(+) + oxalurate + NADPH <-> (-)-ureidoglycolate + NADP(+) in the intracellular. (S)-Ureidoglycolate:NADP+ oxidoreductase (EC 1.1.1.154), encoded by ECO55CA74_03110.
- H(+) + GTP + ADP <-> ATP + GDP(2-) in the intracellular. ATP:GDP phosphotransferase (EC 2.7.4.6, 2.7.4.8), encoded by ECO55CA74_15060 or ECO55CA74_10175 or ECO55CA74_11100.
- H(+) + (2S)-2-[5-amino-1-(5-O-phosphonato-beta-D-ribosyl)imidazole-4-carboxamido]succinate + ADP + phosphate <-> ATP + L-aspartate(1-) + 5-amino-1-(5-phosphonato-D-ribosyl)imidazole-4-carboxylate in the intracellular. 1-(5-Phosphoribosyl)-5-amino-4-carboxyimidazole:L-aspartate ligase (ADP-forming) (EC 6.3.2.6), encoded by ECO55CA74_14845.
- 5-amino-1-(5-phosphonato-D-ribosyl)imidazole-4-carboxylate <-> 5-carboxylatoamino-1-(5-O-phosphonato-D-ribosyl)imidazole(3-) in the intracellular. 5-carboxyamino-1-(5-phospho-D-ribosyl)imidazole carboxymutase (EC 5.4.99.18), encoded by ECO55CA74_03140.
- ATP + ADP <-> ATP + ADP in the intracellular. ATP:ADP phosphatransferase (EC 2.4.2.12, 2.7.4.6, 3.6.4.10), encoded by ECO55CA74_15060 or ECO55CA74_10175 or ECO55CA74_11100.
- AMP + ATP <-> 2 ADP in the intracellular. ATP:AMP phosphotransferase (EC 2.7.4.3), encoded by ECO55CA74_02860.
- H(+) + ATP + IDP <-> ITP(3-) + ADP in the intracellular. ATP:IDP phosphotransferase (EC 2.7.4.6), encoded by ECO55CA74_15060.
- H2O + Allantoin <-> H(+) + allantoate in the intracellular. Allantoin amidohydrolase (EC 3.5.2.5), encoded by ECO55CA74_03085.
- H(+) + 5-hydroxy-2-oxo-4-ureido-2,5-dihydro-1H-imidazole-5-carboxylate <-> 5-hydroxyisouric acid + H2O in the intracellular. 5-hydroxyisourate amidohydrolase (EC 3.5.2.17), encoded by ECO55CA74_11640.
- 2 H(+) + guanosine 3',5'-bis(diphosphate) + phosphate <-> H(+) + guanosine 3'-diphosphate 5'-triphosphate + H2O in the intracellular. guanosine 3'-diphosphate 5'-triphosphate 5'-phosphohydrolase (EC 3.6.1.11, 3.6.1.40), encoded by ECO55CA74_14975 or ECO55CA74_21935.
- H(+) + AMP + guanosine 3'-diphosphate 5'-triphosphate <-> ATP + GTP in the intracellular. ATP:GTP 3'-diphosphotransferase (EC 2.7.6.5), encoded by ECO55CA74_16380.
- 2 H(+) + 2 ADP <-> P(1),P(4)-bis(5'-adenosyl) tetraphosphate(4-) + H2O in the intracellular. P1,P4-bis(5'-adenosyl)-tetraphosphate nucleotidebisphosphohydrolase (EC 3.6.1.41), encoded by ECO55CA74_00255.
- H2O + 2',3'-cyclic GMP <-> H(+) + 3'-GMP in the intracellular. 2',3'-Cyclic GMP 3'-nucleotidohydrolase (EC 3.1.4.16), encoded by ECO55CA74_24175.
- H2O + 2',3'-cyclic AMP <-> H(+) + 3'-AMP in the intracellular. 2',3'-Cyclic AMP 3'-nucleotidohydrolase (EC 3.1.4.16), encoded by ECO55CA74_24175.
- H2O + ATP <-> H(+) + ADP + phosphate in the intracellular. ATP phosphohydrolase (EC 3.6.3.6), encoded by ECO55CA74_16365.
- dIDP + ATP <-> dITP + ADP in the intracellular. ATP:dIDP phosphotransferase (EC 2.7.4.6), encoded by ECO55CA74_15060.
- H(+) + AMP + ADP <-> adenosine + ATP in the intracellular. ATP:adenosine 5'-phosphotransferase (EC 2.7.1.20, 2.7.1.74), encoded by ECO55CA74_02890 or ECO55CA74_14010 or ECO55CA74_16150 or ECO55CA74_24945.
- adenosine + phosphate <-> AMP + H2O in the intracellular. Adenosine 5'-monophosphate phosphohydrolase (EC 3.1.3.1, 3.1.3.2, 3.1.3.31, 3.1.3.5, 3.1.3.6, 3.6.1.11, 3.6.1.5, 3.6.1.9), encoded by ECO55CA74_02890 or ECO55CA74_14010 or ECO55CA74_16150 or ECO55CA74_24945.

Genes: ECO55CA74_10175, ECO55CA74_11100, ECO55CA74_15060, ECO55CA74_10310, ECO55CA74_07205, ECO55CA74_24995, ECO55CA74_04125, ECO55CA74_13715, ECO55CA74_13720, ECO55CA74_15830, ECO55CA74_15835, ECO55CA74_03100, ECO55CA74_03105, ECO55CA74_03110, ECO55CA74_14120, ECO55CA74_23085, ECO55CA74_11070, ECO55CA74_14965, ECO55CA74_23090, ECO55CA74_14960, ECO55CA74_06875, ECO55CA74_14845, ECO55CA74_18555, ECO55CA74_22060, ECO55CA74_19145, ECO55CA74_21030, ECO55CA74_22990, ECO55CA74_22995, ECO55CA74_24300, ECO55CA74_00900, ECO55CA74_01030, ECO55CA74_02840, ECO55CA74_03940, ECO55CA74_06630, ECO55CA74_11030, ECO55CA74_21565, ECO55CA74_22330, ECO55CA74_24405, ECO55CA74_24935, ECO55CA74_25848, ECO55CA74_02860, ECO55CA74_23990, ECO55CA74_02890, ECO55CA74_14010, ECO55CA74_16150, ECO55CA74_24945, ECO55CA74_02835, ECO55CA74_09910, ECO55CA74_25000, ECO55CA74_11990, ECO55CA74_02875, ECO55CA74_21385, ECO55CA74_00510, ECO55CA74_15010, ECO55CA74_15005, ECO55CA74_00615, ECO55CA74_13375, ECO55CA74_01295, ECO55CA74_21025, ECO55CA74_16860, ECO55CA74_03085, ECO55CA74_03055, ECO55CA74_11640, ECO55CA74_21035, ECO55CA74_14975, ECO55CA74_21935, ECO55CA74_16380, ECO55CA74_00255, ECO55CA74_16185, ECO55CA74_16190, ECO55CA74_16180, ECO55CA74_24180, ECO55CA74_01770, ECO55CA74_01775, ECO55CA74_01780, ECO55CA74_16775, ECO55CA74_16780, ECO55CA74_16785, ECO55CA74_15280, ECO55CA74_16365, ECO55CA74_17225, ECO55CA74_24175, ECO55CA74_00790, ECO55CA74_17925, ECO55CA74_19545, ECO55CA74_02045, ECO55CA74_03130, ECO55CA74_16815, ECO55CA74_03135, ECO55CA74_03140